AGORA2 Staphylococcus aureus M1063: Naphthalene degradation
Organism: Staphylococcus aureus M1063
3 reactions and 1 gene.

1. salicylate,NADH:oxygen oxidoreductase, EC 1.14.13.1
   4-Hydroxymethylsalicylate + 2 proton + Nicotinamide adenine dinucleotide - reduced + O2 => 4-Hydroxymethylcatechol + Carbon dioxide + Water + Nicotinamide adenine dinucleotide  (cytosol)
   Genes: U5G_RS06470

2. salicylate,NADH:oxygen oxidoreductase, EC 1.14.13.1
   2 proton + m-Cresotic acid + Nicotinamide adenine dinucleotide - reduced + O2 => 4-Methylcatechol + Carbon dioxide + Water + Nicotinamide adenine dinucleotide  (cytosol)
   Genes: U5G_RS06470

3. salicylate,NADH:oxygen oxidoreductase, EC 1.14.13.1
   3-Methylsalicylate + 2 proton + Nicotinamide adenine dinucleotide - reduced + O2 => 3-Methylcatechol + Carbon dioxide + Water + Nicotinamide adenine dinucleotide  (cytosol)
   Genes: U5G_RS06470